gapfilled_cpd00009_c0 (C-CoMP-STC/GEM-mit1002): Synthesis and degradation of ketone bodies
Organism: an organism or community that the file does not name
3 reactions and 4 genes.
The model file names no subsystems; reactions are grouped by the subsystem or pathway that their identifiers have in BiGG, VMH, KEGG or MetaCyc, so a group may be only a fragment of its pathway.

reaction | equation | compartment | EC | gene rule | PMID
rxn00992_c0: (R)-3-Hydroxybutanoate:NAD+ oxidoreductase | NAD + (R)-3-Hydroxybutanoate <-> NADH + H+ + Acetoacetate | cytosol | 1.1.1.30 | 1395 | -
rxn00290_c0: succinyl-CoA:acetoacetate CoA-transferase | Succinyl-CoA + Acetoacetate <-> Succinate + Acetoacetyl-CoA | cytosol | 2.8.3.5 | 1922 or 1921 | -
rxn00991_c0: (S)-3-hydroxy-3-methylglutaryl-CoA acetoacetate-lyase (acetyl-CoA-forming) | HMG-CoA <-> Acetyl-CoA + Acetoacetate | cytosol | 4.1.3.4 | 1601 | -